Gut microbiome atlas model msp_0014: Phosphonate and phosphinate metabolism
Organism: Eisenbergiella tayi (metagenomic species pangenome msp_0014)
3 reactions.
The model file names no subsystems; reactions are grouped by the subsystem or pathway that their identifiers have in BiGG, VMH, KEGG or MetaCyc, so a group may be only a fragment of its pathway.

- Pyruvate + Ciliatine ⇌ L-Alanine + Phosphonoacetaldehyde in the cytosol. (2-Aminoethyl)phosphonate:pyruvate aminotransferase (EC 2.6.1.37), no gene assigned.
- H2O + Phosphonoacetaldehyde → Phosphate + Acetaldehyde in the cytosol. 2-Phosphonoacetaldehyde phosphonohydrolase (EC 3.11.1.1), no gene assigned.
- Acetyl-CoA + Demethylphosphinothricin ⇌ CoA + N-Adpt in the cytosol. acetyl-CoA:demethylphosphinothricin N-acetyltransferase (EC 2.3.1.-, 2.3.1.183), no gene assigned.